SRR9220324.asm1 (Gibbons-Lab/2021_microbiome_course_data): Glyoxylate Metabolism
Organism: an organism or community that the file does not name
5 reactions and 3 genes.
The model file names no subsystems; reactions are grouped by the subsystem or pathway that their identifiers have in BiGG, VMH, KEGG or MetaCyc, so a group may be only a fragment of its pathway.

reaction | equation | compartment | EC | gene rule | PMID
Dehydroglycine Hydratase | Dehydroglycine + H2O + H+ -> Glyoxylate + Ammonium | cytosol | - | none (spontaneous) | -
Glyoxalate carboligase | 2 Glyoxylate + H+ -> 2-Hydroxy-3-oxopropanoate + CO2 | cytosol | 4.1.1.47 | k141_174_69 | -
Glycolate dehydrogenase (NAD) | Glyoxylate + H+ + NADH -> Glycolate + NAD+ | cytosol | 1.1.1.26, 1.1.1.29, 1.1.1.79 | k141_245_25 | -
Glycolate dehydrogenase (NADP) | Glyoxylate + H+ + NADPH -> Glycolate + NADP+ | cytosol | 1.1.1.79 | k141_245_25 | -
Glycerate kinase | ATP + (R)-Glycerate -> 3-Phospho-D-glycerate + ADP + H+ | cytosol | 2.7.1.31 | k141_88_24 | -